UDP-N-acetylmuramoyl-pentapeptide biosynthesis II (lysine-containing) in an organism or community that the file does not name
Subsystem of SRR22360819_bin.26 (ParkinsonLab/Chicken_microbiome), a genome-scale metabolic model of an organism or community that the file does not name. It holds 4 reactions and 4 genes.

- UDP-N-acetylglucosamine + Phosphoenolpyruvate -> Phosphate + UDP-N-acetylglucosamine enolpyruvate in the cytosol. Phosphoenolpyruvate:UDP-N-acetyl-D-glucosamine 1-carboxyvinyl-transferase (EC 2.5.1.7), encoded by k141_166655_10733_11962. KEGG R00660; MetaNetX MNXR105032.
- ATP + L-Alanine + UDP-MurNAc -> H+ + ADP + Phosphate + UDP-N-acetylmuramoyl-L-alanine in the cytosol. UDP-N-acetylmuramate:L-alanine ligase (ADP-forming) (EC 6.3.2.8), encoded by k141_14912_957_2264. MetaNetX MNXR105039.
- ATP + D-Glutamate + UDP-N-acetylmuramoyl-L-alanine -> H+ + ADP + Phosphate + UDP-N-acetylmuramoyl-L-alanyl-D-glutamate in the cytosol. UDP-N-acetylmuramoyl-L-alanine:D-glutamate ligase(ADP-forming) (EC 6.3.2.9), encoded by k141_166655_8091_9425. KEGG R02783; MetaNetX MNXR105038.
- ATP + L-Lysine + UDP-N-acetylmuramoyl-L-alanyl-D-glutamate -> H+ + ADP + Phosphate + UDP-N-acetylmuramoyl-L-alanyl-D-glutamyl-L-lysine in the cytosol. UDP-N-acetylmuramoyl-L-alanyl-D-glutamate:L-lysine gamma-ligase (ADP-forming) (EC 6.3.2.7), encoded by k141_166655_5688_7094.

Genes: k141_166655_10733_11962, k141_166655_8091_9425, k141_166655_5688_7094, k141_14912_957_2264